Reactions with no subsystem in Bacteroides thetaiotaomicron
Subsystem of Bacteroides thetaiotaomicron VPI-5482 (cgj-tang/MAMBO_MCMC_run), a genome-scale metabolic model of Bacteroides thetaiotaomicron. It holds 36 reactions and 17 genes.

reaction | equation | compartment | EC | gene rule | PMID
AMID5: amidase | Acrylamide + H2O -> acrylate + Ammonium | cytosol | 3.5.1.4 | 6666666.58896.peg.920 [g103] | -
CMLDC: 4-carboxymuconolactone decarboxylase | 2-Carboxy-2,5-dihydro-5-oxofuran-2-acetate + H+ -> 5-Oxo-4,5-dihydrofuran-2-acetate + CO2 | cytosol | 4.1.1.44 | 6666666.58896.peg.1486 [g187] or 6666666.58896.peg.1485 [g188] | -
EX_cpd00419_e0: exchange reaction for Pyridoxamine | Pyridoxamine <-> | extracellular | - | 6666666.58896.peg.4456 [g266] | -
EX_cpd00215_e0: exchange reaction for Pyridoxal | Pyridoxal <-> | extracellular | - | 6666666.58896.peg.4456 [g266] | -
EX_cpd00263_e0: exchange reaction for Pyridoxine | Pyridoxine <-> | extracellular | - | 6666666.58896.peg.4456 [g266] | -
FICYTCOX: Ferricytochrome-c:Fe2+ oxidoreductase | Fe2+ + Ferricytochrome c -> Fe3+ + Ferrocytochrome C | cytosol | 1.9.99.1 | - | -
biomass318: biomass0 | 0.0030965 10-Formyltetrahydrofolate + 0.0030965 2-Demethylmenaquinone 8 + 0.0030965 5-Methyltetrahydrofolate + 0.0030965 acyl carrier protein + 0.025011 Peptidoglycan polymer (n subunits) + 0.0030965 Adenosylcobalamin + 0.42793 L-alanine + 0.0030965 S-Adenosyl-L-methionine + 0.2467 L-argininium(1+) + 0.20083 L-asparagine + 0.20083 L-aspartate(1-) + 40.1102 ATP + 0.0030965 calcium(2+) + 0.0030965 Chloride + 0.010648 cardiolipin (tetraoctadecanoyl, n-C18:0) + 0.010648 cardiolipin (14-methyl-hexadecanoyl, anteiso-C17) + 0.010648 cardiolipin (15-methyl-hexadecanoyl, iso-C17) + 0.0030965 CoA + 0.0030965 Co2+ + 0.025011 core oligosaccharide lipid A + 0.084104 CTP + 0.0030965 Cu2+ + 0.076146 L-cysteine + 0.016021 dATP + 0.016021 dCTP + 0.016021 dGTP + DNA replication + 0.016021 dTTP + 0.0030965 FAD + 0.0030965 Fe2+ + 0.0030965 Fe3+ + 0.21909 L-glutamine + 0.21909 L-glutamate(1-) + 0.50987 Glycine + 0.0030965 Reduced glutathione + 0.13541 GTP + 35.5403 H2O + 0.079264 L-histidine + 0.2418 L-isoleucine + 0.0030965 potassium + 0.37539 L-leucine + 0.28544 L-lysinium(1+) + 0.1278 L-methionine + 0.0030965 magnesium + 0.0030965 Mn2+ + 0.0030965 Menaquinone 8 + 0.0030965 NAD+ + 0.0030965 NADP+ + 0.010648 phosphatidylethanolamine (dioctadecanoyl, n-C18:0) + 0.010648 Phosphatidylethanolamine (14-methyl-hexadecanoyl, anteiso-C17) + 0.010648 Phosphatidylethanolamine (15-methyl-hexadecanoyl, iso-C17) + 0.010648 Phosphatidylglycerol (dioctadecanoyl, n-C18:0) + 0.010648 Phosphatidylglycerol (14-methyl-hexadecanoyl, anteiso-C17) + 0.010648 Phosphatidylglycerol (15-methyl-hexadecanoyl, iso-C17) + 0.15452 L-phenylalanine + 0.0030965 Protoheme + 0.18435 L-proline + Protein biosynthesis + 0.0030965 Putrescine + 0.0030965 Pyridoxal 5'-phosphate + 0.0030965 Ubiquinone-8 + 0.0030965 Riboflavin + RNA transcription + 0.17946 L-serine + 0.0030965 Siroheme + 0.0030965 sulfate + 0.0030965 Spermidine + 0.0030965 5,6,7,8-Tetrahydrofolate + 0.0030965 Thiamine diphosphate + 0.21107 L-threonine + 0.047202 L-tryptophan + 0.12068 L-tyrosine + 0.025011 Undecaprenyl diphosphate + 0.090832 UTP + 0.35223 L-valine + 0.0030965 Zinc -> 0.025011 Peptidoglycan polymer (n-1 subunits) + 40 ADP + 0.0030965 apoprotein + Produced biomass + 0.0030965 Cobinamide + 0.0030965 5,6-Dimethylbenzimidazole + 40 H+ + 39.9969 phosphate + 0.4846 Diphosphate | cytosol | - | - | -
HEPARL1_e: Heparin Lyase I, extracellular | 2 H2O + heparan sulfate proteoglycan -> Glucosamine 2,6-sulfate + 2 H+ + Product 1 HEPARL1_e, IdoA-GlcN2,6diS-GlcA-GlcN2,3,6triS + Product 2 HEPARL1_e, IdoA2S-GlcN2,6diS-IdoA2S-GlcNAc3S-GlcA-Gal-Gal-Xyl-L-Ser (protein) | extracellular | 4.2.2.7 | - | -
GAM2STASE_HS1: N-sulfoglucosamine sulfohydrolase, heparin degradation | Glucosamine 2,6-sulfate + 2 H2O -> D-Glucosamine + H+ + 2 sulfate | extracellular | 3.10.1.1 | - | -
IDOURASE_HS1: Iduronidase, heparin degradation | H2O + Product 1 HEPARL1_e, IdoA-GlcN2,6diS-GlcA-GlcN2,3,6triS -> Product IDOURASE_HS1, GlcN2,6diS-GlcA-GlcN2,3,6triS + L-iduronate | extracellular | 3.2.1.76 | - | -
AS6TASE_HS1: N-acetylglucosamine-6-sulfatase, heparin degradation | 2 H2O + Product IDOURASE_HS1, GlcN2,6diS-GlcA-GlcN2,3,6triS -> 2 H+ + Product AS6TASE_HS1, GlcN2S-GlcA-GlcN2,3diS + 2 sulfate | extracellular | 3.1.6.14 | - | -
AS3TASE_HS1: N-acetylglucosamine-3-sulfatase, heparin degradation | H2O + Product AS6TASE_HS1, GlcN2S-GlcA-GlcN2,3diS -> H+ + Product AS3TASE_HS1, GlcN2S-GlcA-GlcN2S + sulfate | extracellular | 3.1.6.14 | - | -
GAM2STASE_HS2: N-sulfoglucosamine sulfohydrolase, heparin degradation | 2 H2O + Product AS3TASE_HS1, GlcN2S-GlcA-GlcN2S -> 2 H+ + Product GAM2STASE_HS2, GlcN-GlcA-GlcN + 2 sulfate | extracellular | 3.10.1.1 | - | -
GLCNACASE_HS1: Alpha-N-acetylglucosaminidase, heparin degradation | 2 H2O + 2 H+ + Product GAM2STASE_HS2, GlcN-GlcA-GlcN -> 2 D-Glucosamine + D-glucuronate | extracellular | 3.2.1.50 | - | -
IS2TASE_HS1: Iduronate 2-sulfatase, heparin degradation | 2 H2O + Product 2 HEPARL1_e, IdoA2S-GlcN2,6diS-IdoA2S-GlcNAc3S-GlcA-Gal-Gal-Xyl-L-Ser (protein) -> 4 H+ + Product IS2TASE_HS1, IdoA-GlcN2,6diS-IdoA-GlcNAc3S-GlcA-Gal-Gal-Xyl-L-Ser (protein) + 2 sulfate | extracellular | 3.1.6.13 | - | -
IDOURASE_HS2: Iduronidase, heparin degradation | H2O + Product IS2TASE_HS1, IdoA-GlcN2,6diS-IdoA-GlcNAc3S-GlcA-Gal-Gal-Xyl-L-Ser (protein) -> Product IDOURASE_HS2, GlcN2,6diS-IdoA-GlcNAc3S-GlcA-Gal-Gal-Xyl-L-Ser (protein) + L-iduronate | extracellular | 3.2.1.76 | - | -
AS6TASE_HS2: N-acetylglucosamine-6-sulfatase, heparin degradation | H2O + Product IDOURASE_HS2, GlcN2,6diS-IdoA-GlcNAc3S-GlcA-Gal-Gal-Xyl-L-Ser (protein) -> H+ + Product AS6TASE_HS2, GlcN2S-IdoA-GlcNAc3S-GlcA-Gal-Gal-Xyl-L-Ser (protein) + sulfate | extracellular | 3.1.6.14 | - | -
AS3TASE_HS2: N-acetylglucosamine-3-sulfatase, heparin degradation | H2O + Product AS6TASE_HS2, GlcN2S-IdoA-GlcNAc3S-GlcA-Gal-Gal-Xyl-L-Ser (protein) -> H+ + Product AS3TASE_HS2, GlcN2S-IdoA-GlcNAc-GlcA-Gal-Gal-Xyl-L-Ser (protein) + sulfate | extracellular | 3.1.6.14 | - | -
GAM2STASE_HS3: N-sulfoglucosamine sulfohydrolase, heparin degradation | H2O + Product AS3TASE_HS2, GlcN2S-IdoA-GlcNAc-GlcA-Gal-Gal-Xyl-L-Ser (protein) -> H+ + Product GAM2STASE_HS3, GlcN-IdoA-GlcNAc-GlcA-Gal-Gal-Xyl-L-Ser (protein) + sulfate | extracellular | 3.10.1.1 | - | -
GLCNACASE_HS2: Alpha-N-acetylglucosaminidase, heparin degradation | H2O + H+ + Product GAM2STASE_HS3, GlcN-IdoA-GlcNAc-GlcA-Gal-Gal-Xyl-L-Ser (protein) -> D-Glucosamine + Product GLCNACASE_HS2, GlcA-GlcNAc-IdoA-Gal-Gal-Xyl-L-Ser (protein) | extracellular | 3.2.1.50 | - | -
GLCAASE_HSe: Beta-glucuronidase, heparin degradation | H2O + Product GLCNACASE_HS2, GlcA-GlcNAc-IdoA-Gal-Gal-Xyl-L-Ser (protein) -> D-glucuronate + Product GLCAASE_HS, GlcNAc-IdoA-Gal-Gal-Xyl-L-Ser (protein) | extracellular | 3.2.1.31 | - | -
HOMOGALASEe: Homogalacturonan degradation (citrus HG, 100 residues) | 100 H2O + Homogalacturonan, 100 galacturonate residues. Assumed to be methylated/ acetylated in every 5th residue. Citrus HG consists of 7... <Preview truncated at 128 characters> -> 20 acetate + 100 D-Galacturonate + 20 methanol | extracellular | - | - | -
IDOURASE_HS3: Iduronidase, heparin degradation | H2O + Product GLCNACASE_HS3, IdoA-Gal-Gal-Xyl-L-Ser (protein) -> Product IDOURASE_HS3, Gal-Gal-Xyl-L-Ser (protein) + L-iduronate | extracellular | 3.2.1.76 | - | -
GALASE_HSe: Extracellular beta-galactosidase, heparin degradation | 2 H2O + Product IDOURASE_HS3, Gal-Gal-Xyl-L-Ser (protein) -> 2 D-Galactose + Undegradable product GALASE_HS, Xyl-L-Ser (protein) | extracellular | 3.2.1.23 | - | -
IPMD2: (2R,3S)-3-methylmalate:NAD+ oxidoreductase | D-erythro-3-Methylmalate + NAD+ -> 2-Oxobutanoate + CO2 + NADH | cytosol | - | - | -
OOR2r: 2-oxoglutarate synthase (rev) | CO2 + Reduced ferredoxin + Succinyl-CoA <-> 2-Oxoglutarate + CoA + Oxidized ferredoxin + H+ | cytosol | 1.2.7.3 | (6666666.58896.peg.3029 [g531] and 226186.12.peg.2884 [g532]) or (6666666.58896.peg.348 [g533] and 226186.12.peg.329 [g534] and 6666666.58896.peg.351 [g535] and 6666666.58896.peg.352 [g536]) | -
PECTICGALASEe: Pectic galactan (potato) degradation, extracellular | 99 H2O + Pectic galactan (potato), gal: arab-L: rmn: galur = 78: 9: 4: 9 (www.megazyme.com). Assumed to consist of 100 sugars per macromo... <Preview truncated at 128 characters> -> 2 acetate + 9 L-arabinose + 78 D-Galactose + 9 D-Galacturonate + 2 methanol + 4 L-Rhamnose | extracellular | 3.2.1.55 | - | -
PRODTHLOX: NADPH protein-disulfide oxidoreductase | NADP+ + Protein dithiol <-> H+ + NADPH + Protein disulfide | cytosol | - | 6666666.58896.peg.202 [g601] | -
RHAMNOGALURASEe_I: Rhamnogalacturonan I degradation, extracellular | 979 H2O + Potato rhamnogalacturonan I, MW assumed ~200000, 62 galur, 20 rmn, 12 gal, 3 arab-L, 1 xyl-D (www.megazyme.com, PMID: 16661590) -> 30 L-arabinose + 120 D-Galactose + 620 D-Galacturonate + 200 L-Rhamnose + 10 aldehydo-D-xylose | extracellular | 3.2.1.40 | - | -
SGAT: Stearoyl-glycerol-3-phosphate O-acyltransferase | Glycerol 3-phosphate + Stearoyl-CoA (n-C18:0CoA) -> 1-octadecanoyl-sn-glycerol 3-phosphate + CoA | cytosol | - | - | -
r0339: ATP:(R)-glycerate 3-phosphotransferase Glycine, serine and threonine metabolism EC:2.7.1.31 | ATP + D-glycerate -> 3-Phospho-D-glycerate + ADP + H+ | cytosol | 2.7.1.31 | 6666666.58896.peg.1531 [g830] | -
r0422: Isocitrate:NADP+ oxidoreductase (decarboxylating) Citrate cycle (TCA cycle) EC:1.1.1.42 | Isocitrate + NADP+ <-> oxalatosuccinate(3-) + H+ + NADPH | cytosol | 1.1.1.42 | 6666666.58896.peg.2227 [g826] | -
r0082: Oxalosuccinate:NADP+ oxidoreductase (decarboxylating) Citrate cycle (TCA cycle) EC:1.1.1.42 | oxalatosuccinate(3-) + H+ -> 2-Oxoglutarate + CO2 | cytosol | 1.1.1.42 | 6666666.58896.peg.2227 [g826] | -
r0775: Formamidopyrimidine nucleoside triphosphate 7,8-8,9-dihydrolase Folate biosynthesis EC:3.5.4.16 | Formamidopyrimidine nucleoside triphosphate + H2O -> 2,5-Diaminopyrimidine nucleoside triphosphate + Formate + H+ | cytosol | 3.5.4.16 | 6666666.58896.peg.4188 [g354] | -
AHSERL3: O-Acetyl-L-homoserine acetate-lyase | O-Acetyl-L-homoserine + Reduced thioredoxin + thiosulfate(2-) <-> acetate + H+ + L-homocysteine + Sulfite + Oxidized thioredoxin | cytosol | 2.5.1.49 | 6666666.58896.peg.2055 [g87] or 6666666.58896.peg.2553 [g88] | -
TRDOXOX: Peptide-methionine thioredoxin-disulfide S-oxidoreductase | H2O + Peptide-L-methionine + Oxidized thioredoxin <-> Peptide-L-methionine (R)-S-oxide + Reduced thioredoxin | cytosol | - | 6666666.58896.peg.2674 [g475] | -

Genes: 6666666.58896.peg.2055, 6666666.58896.peg.2553, 6666666.58896.peg.920, 6666666.58896.peg.1486, 6666666.58896.peg.1485, 6666666.58896.peg.4456, 6666666.58896.peg.3029, 226186.12.peg.2884, 6666666.58896.peg.348, 226186.12.peg.329, 6666666.58896.peg.351, 6666666.58896.peg.352, 6666666.58896.peg.202, 6666666.58896.peg.2674, 6666666.58896.peg.2227, 6666666.58896.peg.1531, 6666666.58896.peg.4188